# Biosynthesis of secondary metabolites - Micromonospora aurantiaca (part 2 of 3)
KEGG pathway mau01110
Organism: Micromonospora aurantiaca (Prokaryotes > Bacteria > Actinomycetota > Micromonospora)
Derived from the reference map by orthology, which does not show that the pathway is active here.

## Ubiquinone biosynthesis, prokaryotes, chorismate (+ polyprenyl-PP) => ubiquinol (module M00117, partly present)
7. 2-Methoxy-6-all-trans-polyprenyl-1,4-benzoquinol <=> 5-Methoxy-2-methyl-3-(all-trans-polyprenyl)benzene-1,4-diol. S-Adenosyl-L-methionine + 2-Methoxy-6-all-trans-polyprenyl-1,4-benzoquinol <=> S-Adenosyl-L-homocysteine + 5-Methoxy-2-methyl-3-(all-trans-polyprenyl)benzene-1,4-diol (R09737, EC 2.1.1.201). Catalysed by demethylmenaquinone methyltransferase / 2-methoxy-6-polyprenyl-1,4-benzoquinol methylase: Micau_0392.
8. 5-Methoxy-2-methyl-3-(all-trans-polyprenyl)benzene-1,4-diol <=> 3-Demethylubiquinol. Reaction R12067. No gene is listed for this step.
9. 3-Demethylubiquinol <=> Ubiquinol. S-Adenosyl-L-methionine + 3-Demethylubiquinol <=> S-Adenosyl-L-homocysteine + Ubiquinol (R12657, EC 2.1.1.64). Catalysed by 2-polyprenyl-6-hydroxyphenyl methylase / 3-demethylubiquinone-9 3-methyltransferase: Micau_5840.

## Trehalose biosynthesis, D-glucose-1P => trehalose (module M00565, partly present)
1. D-Glucose 1-phosphate <=> ADP-glucose. ATP + D-Glucose 1-phosphate <=> Diphosphate + ADP-glucose (R00948, EC 2.7.7.27). Catalysed by glucose-1-phosphate adenylyltransferase: Micau_2110.
2. ADP-glucose <=> Amylose. Reaction R02421. No gene is listed for this step.
3. Amylose <=> Starch (R02110, EC 2.4.1.18). Catalysed by 1,4-alpha-glucan branching enzyme: Micau_2106.
4. Starch <=> Maltodextrin. Starch + n H2O <=> (n+1) Maltodextrin (R11261, EC 3.2.1.68). Catalysed by isoamylase: Micau_2849.
5. Maltodextrin <=> 1-alpha-D-[(1->4)-alpha-D-Glucosyl](n-1)-alpha-D-glucopyranoside (R01824, EC 5.4.99.15). Catalysed by (1->4)-alpha-D-glucan 1-alpha-D-glucosylmutase: Micau_2850.
6. 1-alpha-D-[(1->4)-alpha-D-Glucosyl](n-1)-alpha-D-glucopyranoside <=> alpha,alpha-Trehalose. 1-alpha-D-[(1->4)-alpha-D-Glucosyl](n-1)-alpha-D-glucopyranoside + H2O <=> alpha,alpha-Trehalose + Maltodextrin (R11256, EC 3.2.1.141). Catalysed by maltooligosyltrehalose trehalohydrolase: Micau_2851.

## Glyoxylate cycle (module M00012, partly present)
1. Acetyl-CoA + Oxaloacetate <=> Citrate. Citrate + CoA <=> Acetyl-CoA + H2O + Oxaloacetate (R00351, EC 2.3.3.1). Catalysed by citrate synthase: Micau_0515, Micau_2847.
2. Citrate <=> cis-Aconitate. Citrate <=> cis-Aconitate + H2O (R01325, EC 4.2.1.3). Catalysed by aconitate hydratase: Micau_4271.
3. cis-Aconitate <=> Isocitrate. Isocitrate <=> cis-Aconitate + H2O (R01900, EC 4.2.1.3). Catalysed by aconitate hydratase: Micau_4271.
4. Isocitrate <=> Glyoxylate. Reaction R00479. No gene is listed for this step.
5. Acetyl-CoA + Glyoxylate => (S)-Malate. Reaction R00472 or R00473 then R10612. No gene is listed for this step.
6. (S)-Malate <=> Oxaloacetate. (S)-Malate + NAD+ <=> Oxaloacetate + NADH + H+ (R00342, EC 1.1.1.37). Catalysed by malate dehydrogenase: Micau_5383.

## Phenylalanine biosynthesis, chorismate => phenylpyruvate => phenylalanine (module M00024, partly present)
1. Chorismate <=> Prephenate (R01715, EC 5.4.99.5). Catalysed by chorismate mutase: Micau_5403.
2. Prephenate <=> Phenylpyruvate. Prephenate <=> Phenylpyruvate + H2O + CO2 (R01373, EC 4.2.1.51). Catalysed by prephenate dehydratase: Micau_6222.
3. Phenylpyruvate <=> L-Phenylalanine. L-Phenylalanine + 2-Oxoglutarate <=> Phenylpyruvate + L-Glutamate (R00694, EC 2.6.1.9). Catalysed by histidinol-phosphate aminotransferase: Micau_3711, Micau_4454, Micau_4960, Micau_5822.

## dTDP-L-mycarose biosynthesis (module M00798, partly present)
1. dTDP-4-oxo-6-deoxy-D-glucose <=> dTDP-3,4-dioxo-2,6-dideoxy-D-glucose. dTDP-4-oxo-6-deoxy-D-glucose <=> dTDP-3,4-dioxo-2,6-dideoxy-D-glucose + H2O (R05518, EC 4.2.1.159). Catalysed by dTDP-4-dehydro-6-deoxy-alpha-D-glucopyranose 2,3-dehydratase: Micau_3987.
2. dTDP-3,4-dioxo-2,6-dideoxy-D-glucose <=> dTDP-4-oxo-2,6-dideoxy-D-allose. dTDP-3,4-dioxo-2,6-dideoxy-D-glucose + NADPH + H+ <=> dTDP-4-oxo-2,6-dideoxy-D-allose + NADP+ (R11051, EC 1.1.1.-). Catalysed by NDP-hexose C3-ketoreductase / dTDP-4-oxo-2-deoxy-alpha-D-pentos-2-ene 2,3-reductase: Micau_0512.
3. dTDP-4-oxo-2,6-dideoxy-D-allose <=> dTDP-3-methyl-4-oxo-2,6-dideoxy-D-glucose. Reaction R08933. No gene is listed for this step.
4. dTDP-3-methyl-4-oxo-2,6-dideoxy-D-glucose <=> dTDP-3-methyl-4-oxo-2,6-dideoxy-L-allose (R08934, EC 5.1.3.-). Catalysed by 5-epimerase: Micau_4005.
5. dTDP-3-methyl-4-oxo-2,6-dideoxy-L-allose <=> dTDP-L-mycarose. Reaction R06436. No gene is listed for this step.

## dTDP-L-megosamine biosynthesis (module M00800, partly present)
1. dTDP-4-oxo-6-deoxy-D-glucose <=> dTDP-3,4-dioxo-2,6-dideoxy-D-glucose. Reaction R05518 (Micau_3987), as in step 1 of module M00798.
2. dTDP-3,4-dioxo-2,6-dideoxy-D-glucose <=> dTDP-3-amino-2,3,6-trideoxy-4-keto-D-glucose. dTDP-3,4-dioxo-2,6-dideoxy-D-glucose + L-Glutamate <=> dTDP-3-amino-2,3,6-trideoxy-4-keto-D-glucose + 2-Oxoglutarate (R06631, EC 2.6.1.-). Catalysed by dTDP-3-amino-2,3,6-trideoxy-4-keto-D-glucose/dTDP-3-amino-3,4,6-trideoxy-alpha-D-glucose/dTDP-2,6-dideoxy-D-kanosamine transaminase: Micau_3988.
3. dTDP-3-amino-2,3,6-trideoxy-4-keto-D-glucose <=> dTDP-3-N,N-dimethylamino-2,3,6-trideoxy-4-keto-D-glucose. Reaction R11045. No gene is listed for this step.
4. dTDP-3-N,N-dimethylamino-2,3,6-trideoxy-4-keto-D-glucose <=> dTDP-3-N,N-dimethylamino-4-oxo-2,3,6-trideoxy-L-allose (R11046, EC 5.1.3.-). Catalysed by 5-epimerase: Micau_4005.
5. dTDP-3-N,N-dimethylamino-4-oxo-2,3,6-trideoxy-L-allose <=> dTDP-L-megosamine. Reaction R11047. No gene is listed for this step.

## Ergothioneine biosynthesis, bacteria, histidine => ergothioneine (module M01062, partly present)
1. L-Glutamate + L-Cysteine => gamma-L-Glutamyl-L-cysteine. ATP + L-Glutamate + L-Cysteine <=> ADP + Orthophosphate + gamma-L-Glutamyl-L-cysteine (R00894, EC 6.3.2.2). Catalysed by glutamate---cysteine ligase: Micau_3411.
2. New starting compound: L-Histidine => Hercynine. L-Histidine + 3 S-Adenosyl-L-methionine + H+ <=> Hercynine + 3 S-Adenosyl-L-homocysteine (R01169, EC 2.1.1.44). Catalysed by L-histidine Nalpha-methyltransferase: Micau_3408.
3. gamma-L-Glutamyl-L-cysteine + Hercynine => gamma-L-Glutamyl-S-(hercyn-2-yl)-L-cysteine S-oxide. Hercynine + gamma-L-Glutamyl-L-cysteine + Oxygen <=> gamma-L-Glutamyl-S-(hercyn-2-yl)-L-cysteine S-oxide + H2O (R11013, EC 1.14.99.50). Catalysed by gamma-glutamyl hercynylcysteine S-oxide synthase: Micau_3410.
4. gamma-L-Glutamyl-S-(hercyn-2-yl)-L-cysteine S-oxide => S-(Hercyn-2-yl)-L-cysteine S-oxide. gamma-L-Glutamyl-S-(hercyn-2-yl)-L-cysteine S-oxide + H2O <=> S-(Hercyn-2-yl)-L-cysteine S-oxide + L-Glutamate (R11021, EC 3.5.1.118). Catalysed by gamma-glutamyl hercynylcysteine S-oxide hydrolase: Micau_3409.
5. S-(Hercyn-2-yl)-L-cysteine S-oxide => Ergothioneine. Reaction R11023. No gene is listed for this step.

## Zeaxanthin biosynthesis, lycopene => beta-carotene => zeaxanthin (module M01045, partly present)
1. Lycopene <=> gamma-Carotene (R05341, EC 5.5.1.19). Catalysed by lycopene beta-cyclase: Micau_3285.
2. gamma-Carotene <=> beta-Carotene (R03824, EC 5.5.1.19). Catalysed by lycopene beta-cyclase: Micau_3285.
3. beta-Carotene <=> beta-Cryptoxanthin. Reaction R07558. No gene is listed for this step.
4. beta-Cryptoxanthin <=> Zeaxanthin. Reaction R07559. No gene is listed for this step.

## Further reactions
- OPC8-CoA <=> trans-2-Enoyl-OPC8-CoA. OPC8-CoA + FAD <=> trans-2-Enoyl-OPC8-CoA + FADH2 (R07888, EC 1.3.3.6). Catalysed by acyl-CoA oxidase: Micau_3812.
- 3-Oxo-OPC8-CoA <=> OPC6-CoA. OPC6-CoA + Acetyl-CoA <=> CoA + 3-Oxo-OPC8-CoA (R07891, EC 2.3.1.16). Catalysed by acetyl-CoA acyltransferase: Micau_1622, Micau_6167.
- OPC6-CoA <=> trans-2-Enoyl-OPC6-CoA. OPC6-CoA + FAD <=> trans-2-Enoyl-OPC6-CoA + FADH2 (R07892, EC 1.3.3.6). Catalysed by acyl-CoA oxidase: Micau_3812.
- 3-Oxo-OPC6-CoA <=> OPC4-CoA. OPC4-CoA + Acetyl-CoA <=> CoA + 3-Oxo-OPC6-CoA (R07895, EC 2.3.1.16). Catalysed by acetyl-CoA acyltransferase: Micau_1622, Micau_6167.
- OPC4-CoA <=> trans-2-Enoyl-OPC4-CoA. OPC4-CoA + FAD <=> trans-2-Enoyl-OPC4-CoA + FADH2 (R07896, EC 1.3.3.6). Catalysed by acyl-CoA oxidase: Micau_3812.
- 3-Oxo-OPC4-CoA <=> (+)-7-Isojasmonic acid CoA. (+)-7-Isojasmonic acid CoA + Acetyl-CoA <=> CoA + 3-Oxo-OPC4-CoA (R07899, EC 2.3.1.16). Catalysed by acetyl-CoA acyltransferase: Micau_1622, Micau_6167.
- Acetyl-CoA <=> Acetoacetyl-CoA. 2 Acetyl-CoA <=> CoA + Acetoacetyl-CoA (R00238, EC 2.3.1.16, 2.3.1.9). Catalysed by acetyl-CoA C-acetyltransferase: Micau_0206, Micau_0914, Micau_2141, Micau_3776, Micau_5099; acetyl-CoA acyltransferase: Micau_1622, Micau_6167.
- trans-Anhydromevalonate 5-phosphate <=> Isopentenyl phosphate. trans-Anhydromevalonate 5-phosphate <=> Isopentenyl phosphate + CO2 (R12895, EC 4.1.1.126). Catalysed by flavin prenyltransferase: Micau_0348.
- Chorismate <=> 2-Amino-2-deoxyisochorismate. 2-Amino-2-deoxyisochorismate + L-Glutamate <=> Chorismate + L-Glutamine (R08956, EC 2.6.1.86). Catalysed by 2-amino-4-deoxychorismate synthase: Micau_4172.
- (5S,6S)-6-Amino-5-hydroxycyclohexa-1,3-diene-1-carboxylate <=> (1R,6S)-6-Amino-5-oxocyclohex-2-ene-1-carboxylate (R09707, EC 5.3.3.17). Catalysed by trans-2,3-dihydro-3-hydroxyanthranilate isomerase: Micau_0670.
- 1,4-Dihydroxy-2-naphthoyl-CoA <=> 1,4-Dihydroxy-2-naphthoate. 1,4-Dihydroxy-2-naphthoyl-CoA + H2O <=> 1,4-Dihydroxy-2-naphthoate + CoA (R07262, EC 3.1.2.28). Catalysed by 1,4-dihydroxy-2-naphthoyl-CoA hydrolase: Micau_2398.
- 2-Phosphoglycolate <=> Glycolate. 2-Phosphoglycolate + H2O <=> Glycolate + Orthophosphate (R01334, EC 3.1.3.18). Catalysed by phosphoglycolate phosphatase: Micau_0498.
- Glycolate + Oxygen <=> Glyoxylate + Hydrogen peroxide (R00475, EC 1.1.3.15). Catalysed by glycolate dehydrogenase FAD-linked subunit: Micau_5744; glycolate dehydrogenase FAD-binding subunit: Micau_0327.
- Hydrogen peroxide <=> Oxygen. 2 Hydrogen peroxide <=> Oxygen + 2 H2O (R00009, EC 1.11.1.6). Catalysed by catalase: Micau_2044.
- Glyoxylate + L-Glutamate <=> 2-Oxoglutarate + Glycine. Glycine + 2-Oxoglutarate <=> Glyoxylate + L-Glutamate (R00372, EC 2.6.1.-). Catalysed by 2-aminoadipate transaminase: Micau_6173, Micau_6288.
- Glycine <=> L-Serine. 5,10-Methylenetetrahydrofolate + Glycine + H2O <=> Tetrahydrofolate + L-Serine (R00945, EC 2.1.2.1). Catalysed by glycine hydroxymethyltransferase: Micau_3465, Micau_5140.
- Glycine <=> Ammonia. Glycine + Tetrahydrofolate + NAD+ <=> 5,10-Methylenetetrahydrofolate + Ammonia + CO2 + NADH + H+ (R01221, EC 1.4.1.27). Catalysed by glycine cleavage system P protein (glycine dehydrogenase): Micau_3209; dihydrolipoyl dehydrogenase: Micau_4602; glycine cleavage system T protein (aminomethyltransferase): Micau_4599; glycine cleavage system H protein: Micau_3219.
- Demethylmenaquinol <=> Menaquinol. Demethylmenaquinol + S-Adenosyl-L-methionine <=> Menaquinol + S-Adenosyl-L-homocysteine (R09736, EC 2.1.1.163). Catalysed by demethylmenaquinone methyltransferase / 2-methoxy-6-polyprenyl-1,4-benzoquinol methylase: Micau_0392.
- D-Fructose 6-phosphate <=> D-Mannose 6-phosphate. D-Mannose 6-phosphate <=> D-Fructose 6-phosphate (R00772, EC 5.3.1.8). Catalysed by mannose-6-phosphate isomerase: Micau_0996; glucose/mannose-6-phosphate isomerase: Micau_0994.
- D-Mannose 6-phosphate <=> D-Mannose 1-phosphate (R01818, EC 5.4.2.8). Catalysed by phosphomannomutase: Micau_0808.
- D-Mannose 1-phosphate <=> GDP-mannose. GTP + D-Mannose 1-phosphate <=> Diphosphate + GDP-mannose (R00885, EC 2.7.7.13). Catalysed by mannose-1-phosphate guanylyltransferase: Micau_0947.
- Isopenicillin N <=> Penicillin N (R04147, EC 5.1.1.17). Catalysed by isopenicillin-N epimerase: Micau_1400.
- Anthraniloyl-CoA <=> 2-Methylquinolin-4-ol. Anthraniloyl-CoA + 2 Malonyl-CoA <=> 2-Methylquinolin-4-ol + 3 CO2 + 3 CoA (R12049, EC 2.3.1.-). Catalysed by acyl carrier protein: Micau_2616, Micau_3488, Micau_3723, Micau_3726, Micau_3852, Micau_4714.
- Indoleglycerol phosphate <=> Indole. Indoleglycerol phosphate <=> Indole + D-Glyceraldehyde 3-phosphate (R02340, EC 4.2.1.20). Catalysed by tryptophan synthase alpha chain: Micau_4422; tryptophan synthase beta chain: Micau_4423; tryptophan synthase beta chain: Micau_2580.
- L-Methionine <=> S-Adenosyl-L-methionine. Orthophosphate + Diphosphate + S-Adenosyl-L-methionine <=> ATP + L-Methionine + H2O (R00177, EC 2.5.1.6). Catalysed by S-adenosylmethionine synthetase: Micau_2344, Micau_4026.
- L-4-Hydroxyphenylglycine + L-Arginine + L-Serine <=> Nocardicin G. 5 ATP + 3 L-4-Hydroxyphenylglycine + L-Arginine + L-Serine + H2O <=> 5 AMP + 5 Diphosphate + Nocardicin G + L-4-Hydroxyphenylglycyl-L-arginine (R10880). Catalysed by MbtH protein: Micau_2788.
- dTDP-4-oxo-2,6-dideoxy-D-allose <=> dTDP-4-oxo-2,6-dideoxy-L-mannose (R06433, EC 5.1.3.-). Catalysed by 5-epimerase: Micau_4005.
- dTDP-3,4-dioxo-2,6-dideoxy-D-glucose <=> dTDP-4-oxo-2,6-dideoxy-D-glucose. dTDP-3,4-dioxo-2,6-dideoxy-D-glucose + NADPH + H+ <=> dTDP-4-oxo-2,6-dideoxy-D-glucose + NADP+ (R05526, EC 1.1.1.384). Catalysed by dTDP-3,4-didehydro-2,6-dideoxy-alpha-D-glucose 3-reductase: Micau_3990.
- 2,7-Dihydroxy-5-methyl-1-naphthoate <=> 2-Hydroxy-7-methoxy-5-methyl-1-naphthoate. S-Adenosyl-L-methionine + 2,7-Dihydroxy-5-methyl-1-naphthoate <=> S-Adenosyl-L-homocysteine + 2-Hydroxy-7-methoxy-5-methyl-1-naphthoate (R10963, EC 2.1.1.303). Catalysed by 2,7-dihydroxy-5-methyl-1-naphthoate 7-O-methyltransferase: Micau_3716.
- 3-Hydroxy-6,7,8-trimethoxy-2-naphthoate <=> 3-Hydroxy-7,8-dimethoxy-6-isopropoxy-2-naphthoate (R11389). Catalysed by radical SAM C-methyltransferase: Micau_3868.
- dTDP-3-oxo-4,6-dideoxy-D-glucose <=> dTDP-3-amino-3,4,6-trideoxy-D-glucose. dTDP-3-oxo-4,6-dideoxy-D-glucose + L-Glutamate <=> dTDP-3-amino-3,4,6-trideoxy-D-glucose + 2-Oxoglutarate (R06426, EC 2.6.1.106). Catalysed by dTDP-3-amino-2,3,6-trideoxy-4-keto-D-glucose/dTDP-3-amino-3,4,6-trideoxy-alpha-D-glucose/dTDP-2,6-dideoxy-D-kanosamine transaminase: Micau_3988.
- dTDP-3-oxo-2,6-dideoxy-D-glucose <=> dTDP-2,6-dideoxy-D-kanosamine (R08928). Catalysed by dTDP-3-amino-2,3,6-trideoxy-4-keto-D-glucose/dTDP-3-amino-3,4,6-trideoxy-alpha-D-glucose/dTDP-2,6-dideoxy-D-kanosamine transaminase: Micau_3988.
- L-Lysine <=> N6-Hydroxy-L-lysine. L-Lysine + Oxygen + NADPH + H+ <=> N6-Hydroxy-L-lysine + NADP+ + H2O (R00448, EC 1.14.13.59). Catalysed by lysine N6-hydroxylase: Micau_3806.
- delta-Carotene <=> alpha-Carotene (R06962, EC 5.5.1.19). Catalysed by lycopene beta-cyclase: Micau_3285.
- Fe-coproporphyrin III <=> Heme. Fe-coproporphyrin III + 2 Hydrogen peroxide <=> Heme + 2 CO2 + 4 H2O (R11522, EC 1.3.98.5). Catalysed by hydrogen peroxide-dependent heme synthase: Micau_1629.
- dTDP-3-amino-3,6-dideoxy-D-glucose <=> dTDP-D-mycaminose. dTDP-3-amino-3,6-dideoxy-D-glucose + 2 S-Adenosyl-L-methionine <=> dTDP-D-mycaminose + 2 S-Adenosyl-L-homocysteine + 2 H+ (R06439, EC 2.1.1.235). Catalysed by dTDP-3-amino-3,6-dideoxy-alpha-D-glucopyranose N,N-dimethyltransferase: Micau_3984.
- L-Arogenate <=> L-Phenylalanine. L-Arogenate <=> L-Phenylalanine + H2O + CO2 (R00691, EC 4.2.1.51). Catalysed by prephenate dehydratase: Micau_6222.
- O-Acetyl-L-serine + Hydrogen sulfide <=> L-Cysteine. O-Acetyl-L-serine + Hydrogen sulfide <=> L-Cysteine + Acetate (R00897, EC 2.5.1.47). Catalysed by cysteine synthase: Micau_0352.
- Cadaverine => N-Hydroxycadaverine. Cadaverine + FADH2 + Oxygen <=> N-Hydroxycadaverine + FAD + H2O (R13598, EC 1.14.13.-). Catalysed by putrescine/cadaverine/1,3-diaminopropane N-hydroxylase: Micau_2597.
- Acyl-carrier protein + Malonyl-CoA <=> Malonyl-[acyl-carrier protein]. Malonyl-CoA + Acyl-carrier protein <=> CoA + Malonyl-[acyl-carrier protein] (R01626, EC 2.3.1.39). Catalysed by [acyl-carrier-protein] S-malonyltransferase: Micau_4712.
- Ultra-long-chain mono-unsaturated trans-2-enoyl-[acyl-carrier protein] <=> Ultra-long-chain mono-unsaturated acyl-[acyl-carrier protein]. Ultra-long-chain mono-unsaturated acyl-[acyl-carrier protein] + NAD+ <=> Ultra-long-chain mono-unsaturated trans-2-enoyl-[acyl-carrier protein] + NADH + H+ (R13269, EC 1.3.1.118). Catalysed by meromycolic acid enoyl-[acyl-carrier protein] reductase: Micau_4240.
- Ultra-long-chain di-unsaturated trans-2-enoyl-[acyl-carrier protein] <=> Ultra-long-chain di-unsaturated acyl-[acyl-carrier protein]. Ultra-long-chain di-unsaturated acyl-[acyl-carrier protein] + NAD+ <=> Ultra-long-chain di-unsaturated trans-2-enoyl-[acyl-carrier protein] + NADH + H+ (R13273, EC 1.3.1.118). Catalysed by meromycolic acid enoyl-[acyl-carrier protein] reductase: Micau_4240.
- Propanoyl-CoA + Malonyl-CoA <=> 3,5,7,9,11,13,15,17,19-Nonaoxo-henicosanoyl-[acp]. Propanoyl-CoA + 9 Malonyl-CoA + Acyl-carrier protein <=> 3,5,7,9,11,13,15,17,19-Nonaoxo-henicosanoyl-[acp] + 9 CO2 + 9 CoA (R06644, EC 2.3.1.-). Catalysed by minimal PKS ketosynthase (KS/KS alpha): Micau_4019; minimal PKS chain-length factor (CLF/KS beta): Micau_4018; minimal PKS acyl carrier protein: Micau_4017.
- 7,9,12-Decaketide intermediate 4 <=> 7,9,12-Decaketide intermediate 5. 7,9,12-Decaketide intermediate 4 + NADPH + H+ <=> 7,9,12-Decaketide intermediate 5 + NADP+ (R09264, EC 1.1.1.-). Catalysed by ketoreductase: Micau_4010.
- 7,9,12-Decaketide intermediate 6 <=> 12-Deoxyaklanonic acid (R09326). Catalysed by cyclase: Micau_4023.
- Acetyl-CoA <=> Malonyl-CoA. ATP + Acetyl-CoA + HCO3- <=> ADP + Orthophosphate + Malonyl-CoA (R00742, EC 6.4.1.2). Catalysed by acetyl-CoA carboxylase, biotin carboxylase subunit: Micau_0075, Micau_3499; acetyl-CoA carboxylase biotin carboxyl carrier protein: Micau_3500, Micau_5252; acetyl-CoA/propionyl-CoA/long-chain acyl-CoA carboxylase, biotin carboxylase, biotin carboxyl carrier protein: Micau_0830.
- Acetaldehyde <=> Acetate. Acetaldehyde + NAD+ + H2O <=> Acetate + NADH + H+ (R00710, EC 1.2.1.3). Catalysed by aldehyde dehydrogenase (NAD+): Micau_0804, Micau_2279.
- Acetate <=> Acetyl-CoA. ATP + Acetate + CoA <=> AMP + Diphosphate + Acetyl-CoA (R00235, EC 6.2.1.1). Catalysed by acetyl-CoA synthetase: Micau_0428.
- Propanoyl-CoA + Acetyl-CoA <=> 2-Methylacetoacetyl-CoA. Propanoyl-CoA + Acetyl-CoA <=> CoA + 2-Methylacetoacetyl-CoA (R00927, EC 2.3.1.16). Catalysed by acetyl-CoA acyltransferase: Micau_1622, Micau_6167.
- cis-beta-D-Glucosyl-2-hydroxycinnamate <=> cis-2-Hydroxycinnamate. cis-beta-D-Glucosyl-2-hydroxycinnamate + H2O <=> cis-2-Hydroxycinnamate + D-Glucose (R04998, EC 3.2.1.21). Catalysed by beta-glucosidase: Micau_3144; beta-glucosidase: Micau_1665, Micau_3096, Micau_4168, Micau_4705, Micau_5688.
- Acetaldehyde <=> Acetate. Acetaldehyde + NADP+ + H2O <=> Acetate + NADPH + H+ (R00711, EC 1.2.1.-). Catalysed by aldehyde dehydrogenase: Micau_0975.
- Malonyl-CoA <=> 3-Hydroxyhexadeca-4,6,8,10,12,14-hexaenoyl-[acp]. 8 Malonyl-CoA + 7 NADPH + 7 H+ + Acyl-carrier protein <=> 3-Hydroxyhexadeca-4,6,8,10,12,14-hexaenoyl-[acp] + 8 CoA + 8 CO2 + 6 H2O + 7 NADP+ (R11435). Catalysed by enediyne polyketide synthase: Micau_2514.
- 3-Hydroxyhexadeca-4,6,8,10,12,14-hexaenoyl-[acp] <=> 1,3,5,7,9,11,13-Pentadecaheptaene. 3-Hydroxyhexadeca-4,6,8,10,12,14-hexaenoyl-[acp] <=> 1,3,5,7,9,11,13-Pentadecaheptaene + CO2 + Acyl-carrier protein (R11436). Catalysed by enediyne core biosynthesis thioesterase: Micau_2515.
- Malonyl-CoA <=> Dodecanoyl-[acyl-carrier protein]. Malonyl-CoA + Acetyl-CoA <=> Dodecanoyl-[acyl-carrier protein] (R11671). Catalysed by 3-oxoacyl-[acyl-carrier protein] reductase: Micau_0205, Micau_0679, Micau_2702, Micau_2731, Micau_4300, Micau_4743, Micau_4849, Micau_5181, Micau_5347; [acyl-carrier-protein] S-malonyltransferase: Micau_4712.
- Glycerone phosphate <=> sn-Glycerol 1-phosphate. sn-Glycerol 1-phosphate + NAD+ <=> Glycerone phosphate + NADH + H+ (R05679, EC 1.1.1.261). Catalysed by glycerol-1-phosphate dehydrogenase [NAD(P)+]: Micau_6192.
- 3-(O-Geranylgeranyl)-sn-glycerol 1-phosphate <=> 2,3-Bis-(O-geranylgeranyl)-sn-glycerol 1-phosphate. Geranylgeranyl diphosphate + 3-(O-Geranylgeranyl)-sn-glycerol 1-phosphate <=> Diphosphate + 2,3-Bis-(O-geranylgeranyl)-sn-glycerol 1-phosphate (R04520, EC 2.5.1.42). Catalysed by geranylgeranylglycerol-phosphate geranylgeranyltransferase: Micau_3714.
- Glycerone phosphate <=> sn-Glycerol 1-phosphate. sn-Glycerol 1-phosphate + NADP+ <=> Glycerone phosphate + NADPH + H+ (R05680, EC 1.1.1.261). Catalysed by glycerol-1-phosphate dehydrogenase [NAD(P)+]: Micau_6192.
- Pyruvate <=> Phosphoenolpyruvate. ATP + Pyruvate <=> ADP + Phosphoenolpyruvate (R00200, EC 2.7.1.40). Catalysed by pyruvate kinase: Micau_4402.
- Pyruvate <=> Acetyl-CoA. Pyruvate + CoA + NAD+ <=> Acetyl-CoA + CO2 + NADH + H+ (R00209, EC 1.2.1.104). Catalysed by pyruvate dehydrogenase E1 component: Micau_1271, Micau_4703; dihydrolipoyl dehydrogenase: Micau_4602; pyruvate dehydrogenase E2 component (dihydrolipoyllysine-residue acetyltransferase): Micau_4603.
- Pyruvate <=> Acetyl-CoA. 2 Reduced ferredoxin + Acetyl-CoA + CO2 + 2 H+ <=> 2 Oxidized ferredoxin + Pyruvate + CoA (R01196, EC 1.2.7.11). Catalysed by 2-oxoglutarate/2-oxoacid ferredoxin oxidoreductase subunit alpha: Micau_0652; 2-oxoglutarate/2-oxoacid ferredoxin oxidoreductase subunit beta: Micau_0651.
- Oxaloacetate <=> Phosphoenolpyruvate. GTP + Oxaloacetate <=> GDP + Phosphoenolpyruvate + CO2 (R00431, EC 4.1.1.32). Catalysed by phosphoenolpyruvate carboxykinase (GTP): Micau_0854.
- Oxaloacetate <=> Phosphoenolpyruvate. ITP + Oxaloacetate <=> IDP + Phosphoenolpyruvate + CO2 (R00726, EC 4.1.1.32). Catalysed by phosphoenolpyruvate carboxykinase (GTP): Micau_0854.
- 4-Coumarate <=> 4-Hydroxystyrene. 4-Coumarate <=> 4-Hydroxystyrene + CO2 (R02952, EC 4.1.1.102). Catalysed by flavin prenyltransferase: Micau_0348.
- Sinapyl alcohol <=> Syringyl lignin (R03919, EC 1.11.1.21). Catalysed by catalase-peroxidase: Micau_3700.
- Dopamine <=> 3,4-Dihydroxyphenylacetaldehyde. Dopamine + H2O + Oxygen <=> 3,4-Dihydroxyphenylacetaldehyde + Ammonia + Hydrogen peroxide (R04300, EC 1.4.3.4). Catalysed by monoamine oxidase: Micau_3577.
- 3-(4-Hydroxyphenyl)pyruvate <=> (S)-4-Hydroxymandelate. 3-(4-Hydroxyphenyl)pyruvate + Oxygen <=> (S)-4-Hydroxymandelate + CO2 (R06632, EC 1.13.11.46). Catalysed by 4-hydroxymandelate synthase: Micau_3482.
- (S)-4-Hydroxymandelate <=> 4-Hydroxyphenylglyoxylate. (S)-4-Hydroxymandelate + Oxygen <=> 4-Hydroxyphenylglyoxylate + Hydrogen peroxide (R06633, EC 1.1.3.46). Catalysed by 4-hydroxymandelate oxidase: Micau_3468.
- 4-Hydroxyphenylglyoxylate <=> L-4-Hydroxyphenylglycine. 4-Hydroxyphenylglyoxylate + L-Tyrosine <=> L-4-Hydroxyphenylglycine + 3-(4-Hydroxyphenyl)pyruvate (R06626, EC 2.6.1.103). Catalysed by (S)-3,5-dihydroxyphenylglycine transaminase: Micau_3467.
- L-Tyrosine <=> 3-(4-Hydroxyphenyl)pyruvate. L-Tyrosine + 2-Oxoglutarate <=> 3-(4-Hydroxyphenyl)pyruvate + L-Glutamate (R00734, EC 2.6.1.9). Catalysed by histidinol-phosphate aminotransferase: Micau_3711, Micau_4454, Micau_4960, Micau_5822.
- Coniferyl alcohol <=> Guaiacyl lignin (R02596, EC 1.11.1.21). Catalysed by catalase-peroxidase: Micau_3700.
- 4-Coumaryl alcohol <=> p-Hydroxyphenyl lignin (R04007, EC 1.11.1.21). Catalysed by catalase-peroxidase: Micau_3700.
- all-trans-Neurosporene <=> beta-Zeacarotene (R04801, EC 5.5.1.19). Catalysed by lycopene beta-cyclase: Micau_3285.
- Isopentenyl diphosphate + Geranyl diphosphate <=> 2-cis,6-trans-Farnesyl diphosphate. Geranyl diphosphate + Isopentenyl diphosphate <=> 2-cis,6-trans-Farnesyl diphosphate + Diphosphate (R08528, EC 2.5.1.68). Catalysed by short-chain Z-isoprenyl diphosphate synthase: Micau_0857.
- 2-cis,6-trans-Farnesyl diphosphate <=> trans,polycis-Polyprenyl diphosphate. 2-cis,6-trans-Farnesyl diphosphate + n Isopentenyl diphosphate <=> n Diphosphate + trans,polycis-Polyprenyl diphosphate (R09731, EC 2.5.1.88). Catalysed by trans,polycis-polyprenyl diphosphate synthase: Micau_4838.
- Dimethylallyl diphosphate <=> tRNA containing 6-isopentenyladenosine. Dimethylallyl diphosphate + tRNA adenine <=> Diphosphate + tRNA containing 6-isopentenyladenosine (R01122, EC 2.5.1.75). Catalysed by tRNA dimethylallyltransferase: Micau_1549.
- Dimethylallyl diphosphate <=> 1-Hydroxy-2-methyl-2-butenyl 4-diphosphate. Dimethylallyl diphosphate + 2 Oxidized ferredoxin + H2O <=> 1-Hydroxy-2-methyl-2-butenyl 4-diphosphate + 2 Reduced ferredoxin + 2 H+ (R08210, EC 1.17.7.4). Catalysed by 4-hydroxy-3-methylbut-2-en-1-yl diphosphate reductase: Micau_0875.
- Chorismate <=> 3-[(1-Carboxyvinyl)oxy]benzoate. Chorismate <=> 3-[(1-Carboxyvinyl)oxy]benzoate + H2O (R10666, EC 4.2.1.151). Catalysed by chorismate dehydratase: Micau_0378.
- 3-[(1-Carboxyvinyl)oxy]benzoate <=> 6-Amino-6-deoxyfutalosine. S-Adenosyl-L-methionine + 3-[(1-Carboxyvinyl)oxy]benzoate + H2O <=> 6-Amino-6-deoxyfutalosine + L-Methionine + HCO3- (R10667, EC 2.5.1.120). Catalysed by aminodeoxyfutalosine synthase: Micau_0360.
- Dehypoxanthine futalosine <=> Cyclic dehypoxanthine futalosine. Dehypoxanthine futalosine + S-Adenosyl-L-methionine <=> Cyclic dehypoxanthine futalosine + 5'-Deoxyadenosine + L-Methionine (R08588, EC 1.21.98.1). Catalysed by cyclic dehypoxanthinyl futalosine synthase: Micau_0389.
- Cyclic dehypoxanthine futalosine <=> 1,4-Dihydroxy-6-naphthoate. Cyclic dehypoxanthine futalosine <=> 1,4-Dihydroxy-6-naphthoate + Glycerone (R08589, EC 4.1.99.29). Catalysed by 5,8-dihydroxy-2-naphthoate synthase: Micau_0500.
- Menaquinone <=> Menaquinol. Menaquinone + H+ + NADH <=> Menaquinol + NAD+ (R02964, EC 1.6.5.2). Catalysed by NAD(P)H dehydrogenase (quinone): Micau_1898, Micau_4173.
- 6-Amino-6-deoxyfutalosine <=> Futalosine. 6-Amino-6-deoxyfutalosine + H2O <=> Futalosine + Ammonia (R10695, EC 3.5.4.40). Catalysed by aminodeoxyfutalosine deaminase: Micau_2245.
- Futalosine <=> Dehypoxanthine futalosine. Futalosine + H2O <=> Dehypoxanthine futalosine + Hypoxanthine (R08587, EC 3.2.2.26). Catalysed by futalosine hydrolase: Micau_0503.
- Phylloquinol <=> Phylloquinone. Phylloquinone + NADH + H+ <=> Phylloquinol + NAD+ (R03816, EC 1.6.5.2). Catalysed by NAD(P)H dehydrogenase (quinone): Micau_1898, Micau_4173.
- L-Valine <=> 3-Methyl-2-oxobutanoic acid. L-Valine + H2O + NAD+ <=> 3-Methyl-2-oxobutanoic acid + Ammonia + NADH + H+ (R01434, EC 1.4.1.23). Catalysed by valine dehydrogenase (NAD+): Micau_0222.
- L-Histidine <=> Histamine. L-Histidine <=> Histamine + CO2 (R01167, EC 4.1.1.22). Catalysed by histidine decarboxylase: Micau_6135.
- 2-Oxoglutarate <=> Succinyl-CoA. 2 Reduced ferredoxin + Succinyl-CoA + CO2 + 2 H+ <=> 2 Oxidized ferredoxin + 2-Oxoglutarate + CoA (R01197, EC 1.2.7.11, 1.2.7.3). Catalysed by 2-oxoglutarate/2-oxoacid ferredoxin oxidoreductase subunit alpha: Micau_0652; 2-oxoglutarate/2-oxoacid ferredoxin oxidoreductase subunit beta: Micau_0651.
- 2-Oxoglutarate <=> Succinyl-CoA. 2-Oxoglutarate + CoA + NAD+ <=> Succinyl-CoA + CO2 + NADH + H+ (R08549, EC 1.2.1.105). Catalysed by dihydrolipoyl dehydrogenase: Micau_4602; multifunctional 2-oxoglutarate metabolism enzyme: Micau_5222.
- L-Glutamate <=> 2-Oxoglutarate. 2 L-Glutamate + NADP+ <=> L-Glutamine + 2-Oxoglutarate + NADPH + H+ (R00114, EC 1.4.1.13). Catalysed by glutamate synthase (NADPH) large chain: Micau_4417; glutamate synthase (NADPH) small chain: Micau_4416.
- L-Glutamate <=> L-Glutamyl 5-phosphate. ATP + L-Glutamate <=> ADP + L-Glutamyl 5-phosphate (R00239, EC 2.7.2.11). Catalysed by glutamate 5-kinase: Micau_5578.
- L-Glutamate <=> N-Acetyl-L-glutamate. Acetyl-CoA + L-Glutamate <=> CoA + N-Acetyl-L-glutamate (R00259, EC 2.3.1.1). Catalysed by amino-acid N-acetyltransferase: Micau_0893; glutamate N-acetyltransferase / amino-acid N-acetyltransferase: Micau_2372; N-acetylglutamate synthase: Micau_5320.
- N-Acetyl-L-glutamate <=> N-Acetyl-L-glutamate 5-phosphate. ATP + N-Acetyl-L-glutamate <=> ADP + N-Acetyl-L-glutamate 5-phosphate (R02649, EC 2.7.2.8). Catalysed by acetylglutamate kinase: Micau_2373.
- Links L-2,4-Diaminobutanoate and 1,3-Diaminopropane. L-2,4-Diaminobutanoate <=> 1,3-Diaminopropane + CO2 (R07650, EC 4.1.1.86). Catalysed by L-2,4-diaminobutyrate decarboxylase: Micau_2598.
- Uroporphyrinogen I <=> Coproporphyrinogen I. Uroporphyrinogen I <=> Coproporphyrinogen I + 4 CO2 (R04972, EC 4.1.1.37). Catalysed by uroporphyrinogen decarboxylase: Micau_1627.
- Coproporphyrinogen III <=> Coproporphyrin III. Coproporphyrinogen III + 3 Oxygen <=> Coproporphyrin III + 3 Hydrogen peroxide (R04178, EC 1.3.3.15). Catalysed by protoporphyrinogen/coproporphyrinogen III oxidase: Micau_1628.
- Protoporphyrin <=> Magnesium protoporphyrin. ATP + Protoporphyrin + Magnesium cation + H2O <=> ADP + Orthophosphate + Magnesium protoporphyrin + 2 H+ (R03877, EC 6.6.1.1). Catalysed by magnesium chelatase subunit I: Micau_1045.
- Heme <=> Heme O. Heme + H2O + trans,trans-Farnesyl diphosphate <=> Heme O + Diphosphate (R07411, EC 2.5.1.141). Catalysed by heme o synthase: Micau_4326.
- Heme O <=> Heme A. Heme O + H2O + 2 Acceptor <=> Heme A + 2 Reduced acceptor (R07412, EC 1.17.99.9). Catalysed by heme a synthase: Micau_4320.
- 3-Phospho-D-glycerate <=> 3-Phospho-D-glyceroyl phosphate. ATP + 3-Phospho-D-glycerate <=> ADP + 3-Phospho-D-glyceroyl phosphate (R01512, EC 2.7.2.3). Catalysed by phosphoglycerate kinase: Micau_4336.
- 3-Phospho-D-glycerate <=> 3-Phosphonooxypyruvate. 3-Phospho-D-glycerate + NAD+ <=> 3-Phosphonooxypyruvate + NADH + H+ (R01513, EC 1.1.1.95). Catalysed by D-3-phosphoglycerate dehydrogenase / 2-oxoglutarate reductase: Micau_1305.
- L-Serine <=> Pyruvate. L-Serine <=> Pyruvate + Ammonia (R00220, EC 4.3.1.17, 4.3.1.19). Catalysed by L-serine dehydratase: Micau_0524; threonine dehydratase: Micau_0929, Micau_0979, Micau_4647.
- O-Phospho-L-serine <=> 3-Phosphonooxypyruvate. O-Phospho-L-serine + 2-Oxoglutarate <=> 3-Phosphonooxypyruvate + L-Glutamate (R04173, EC 2.6.1.52). Catalysed by phosphoserine aminotransferase: Micau_0514.
- L-Serine <=> L-Cysteine. L-Serine + Hydrogen sulfide <=> L-Cysteine + H2O (R00891, EC 4.2.1.22). Catalysed by cystathionine beta-synthase: Micau_0918.
- L-Serine <=> L-Cystathionine. L-Serine + L-Homocysteine <=> L-Cystathionine + H2O (R01290, EC 4.2.1.22). Catalysed by cystathionine beta-synthase: Micau_0918.
- L-Cystathionine <=> L-Cysteine. L-Cystathionine + H2O <=> L-Cysteine + Ammonia + 2-Oxobutanoate (R01001, EC 4.4.1.1). Catalysed by cystathionine gamma-lyase: Micau_1338.
- L-Cystathionine <=> L-Homocysteine. L-Cystathionine + H2O <=> L-Homocysteine + Ammonia + Pyruvate (R01286, EC 4.4.1.13). Catalysed by cysteine-S-conjugate beta-lyase: Micau_3081.
- L-Homocysteine <=> L-Methionine. 5-Methyltetrahydrofolate + L-Homocysteine <=> Tetrahydrofolate + L-Methionine (R00946, EC 2.1.1.13). Catalysed by 5-methyltetrahydrofolate--homocysteine methyltransferase: Micau_2921.
- 2-(2'-Methylthio)ethylmalic acid <=> 3-(2'-Methylthio)ethylmalic acid (R08620, EC 4.2.1.170). Catalysed by 3-isopropylmalate/(R)-2-methylmalate dehydratase large subunit: Micau_1329.
- 2-Oxo-5-methylthiopentanoic acid <=> Homomethionine. 2-Oxo-5-methylthiopentanoic acid + L-Amino acid <=> Homomethionine + 2-Oxo acid (R08622, EC 2.6.1.-). Catalysed by branched-chain amino acid aminotransferase: Micau_1309.
- D-Glycerate <=> 2-Phospho-D-glycerate. D-Glycerate + ATP <=> 2-Phospho-D-glycerate + ADP (R08572, EC 2.7.1.165). Catalysed by glycerate 2-kinase: Micau_4578.
- 2-Phospho-D-glycerate <=> Phosphoenolpyruvate. 2-Phospho-D-glycerate <=> Phosphoenolpyruvate + H2O (R00658, EC 4.2.1.11). Catalysed by enolase 1/2/3: Micau_0890.
- 2-Phospho-D-glycerate <=> 3-Phospho-D-glycerate (R01518, EC 5.4.2.11). Catalysed by 2,3-bisphosphoglycerate-dependent phosphoglycerate mutase: Micau_5675; 2,3-bisphosphoglycerate-dependent phosphoglycerate mutase: Micau_3460.
- Ammonia <=> L-Glutamine. L-Glutamine + H2O <=> L-Glutamate + Ammonia (R00256, EC 3.5.1.2, 6.3.5.5). Catalysed by carbamoyl-phosphate synthase large subunit: Micau_2335; carbamoyl-phosphate synthase small subunit: Micau_2334; phosphoribosylformylglycinamidine synthase subunit PurQ / glutaminase: Micau_0213.
- Acarbose <=> Acarbose 7IV-phosphate. ATP + Acarbose <=> ADP + Acarbose 7IV-phosphate (R11184, EC 2.7.1.187). Catalysed by acarbose 7IV-phosphotransferase: Micau_4674.
- L-Proline <=> (S)-1-Pyrroline-5-carboxylate. L-Proline + NAD+ <=> (S)-1-Pyrroline-5-carboxylate + NADH + H+ (R01248, EC 1.5.1.2). Catalysed by pyrroline-5-carboxylate reductase: Micau_4532.
- L-Proline <=> (S)-1-Pyrroline-5-carboxylate. L-Proline + NADP+ <=> (S)-1-Pyrroline-5-carboxylate + NADPH + H+ (R01251, EC 1.5.1.2). Catalysed by pyrroline-5-carboxylate reductase: Micau_4532.
- L-Proline <=> (S)-1-Pyrroline-5-carboxylate. L-Proline + Quinone <=> (S)-1-Pyrroline-5-carboxylate + Hydroquinone (R01253, EC 1.5.5.2). Catalysed by proline dehydrogenase: Micau_5664.
- ATP + Glycerol <=> ADP + sn-Glycerol 3-phosphate (R00847, EC 2.7.1.30). Catalysed by glycerol kinase: Micau_5271.
- Links sn-Glycerol 3-phosphate and Glycerol. sn-Glycerol 3-phosphate + H2O <=> Glycerol + Orthophosphate (R00841, EC 3.1.3.21). Catalysed by glycerol-1-phosphatase: Micau_2401.
- Links D-Glyceraldehyde and D-Glycerate. D-Glyceraldehyde + NAD+ + H2O <=> D-Glycerate + NADH + H+ (R01752, EC 1.2.1.3). Catalysed by aldehyde dehydrogenase (NAD+): Micau_0804, Micau_2279.
- Links Triacylglycerol and 1,2-Diacyl-sn-glycerol. Triacylglycerol + H2O <=> 1,2-Diacyl-sn-glycerol + Fatty acid (R02250, EC 3.1.1.3). Catalysed by triacylglycerol lipase: Micau_4406.
